Lactobacillus paracasei strain 1316.rep1_LPAR (Tjmoutinho/Lactobacillus): Pentose phosphate pathway
Organism: Lacticaseibacillus paracasei
17 reactions and 19 genes.
The model file names no subsystems; reactions are grouped by the subsystem or pathway that their identifiers have in BiGG, VMH, KEGG or MetaCyc, so a group may be only a fragment of its pathway.

1. beta-D-Glucose:NAD+ 1-oxoreductase, EC 1.1.1.118, 1.1.1.47
   NAD + beta-D-Glucose <-> NADH + H+ + Gluconolactone  (cytosol)
   Genes: 1597_._17_._peg_._518 or 1597_._17_._peg_._518

2. beta-D-Glucose:NADP+ 1-oxoreductase, EC 1.1.1.119, 1.1.1.47
   NADP + beta-D-Glucose <-> NADPH + H+ + Gluconolactone  (cytosol)
   Genes: 1597_._17_._peg_._518 or 1597_._17_._peg_._518

3. ATP:D-ribose 5-phosphotransferase, EC 2.7.1.15
   ATP + D-Ribose <-> ADP + H+ + ribose-5-phosphate  (cytosol)
   Genes: 1597_._17_._peg_._1945

4. ATP:D-ribose-5-phosphate diphosphotransferase, EC 2.7.6.1
   ATP + ribose-5-phosphate <-> AMP + H+ + PRPP  (cytosol)
   Genes: 1597_._17_._peg_._1255 or 1597_._17_._peg_._1338

5. D-Ribose 1,5-phosphomutase, EC 5.4.2.2, 5.4.2.7
   Ribose 1-phosphate <-> ribose-5-phosphate  (cytosol)
   Genes: 1597_._17_._peg_._1902 or 1597_._17_._peg_._2952

6. ATP:2-dehydro-3-deoxy-D-gluconate 6-phosphotransferase, EC 2.7.1.178, 2.7.1.45
   ATP + 2-keto-3-deoxygluconate <-> ADP + H+ + 2-Keto-3-deoxy-6-phosphogluconate  (cytosol)
   Genes: 1597_._17_._peg_._1937 or 1597_._17_._peg_._2571

7. ATP:(R)-glycerate 2-phosphotransferase, EC 2.7.1.-, 2.7.1.165, 2.7.1.31
   ATP + Glycerate <-> ADP + H+ + 2-Phospho-D-glycerate  (cytosol)
   Genes: 1597_._17_._peg_._2294

8. 2-Deoxy-D-ribose 1-phosphate 1,5-phosphomutase, EC 5.4.2.7
   deoxyribose-1-phosphate <-> deoxyribose-5-phosphate  (cytosol)
   Genes: 1597_._17_._peg_._1902

9. 2-deoxy-D-ribose-5-phosphate acetaldehyde-lyase (D-glyceraldehyde-3-phosphate-forming), EC 4.1.2.4
   deoxyribose-5-phosphate <-> Acetaldehyde + Glyceraldehyde3-phosphate  (cytosol)
   Genes: 1597_._17_._peg_._1903 or 1597_._17_._peg_._36

10. sedoheptulose-7-phosphate:D-glyceraldehyde-3-phosphate glyceronetransferase, EC 2.2.1.2
   Glyceraldehyde3-phosphate + Sedoheptulose7-phosphate <-> D-fructose-6-phosphate + D-Erythrose4-phosphate  (cytosol)
   Genes: 1597_._17_._peg_._1143

11. Deoxyribokinase, EC 2.7.1.15
   ADP + H+ + deoxyribose-5-phosphate <-> ATP + Thyminose  (cytosol)
   Genes: 1597_._17_._peg_._1945

12. ATP:D-Gluconate 6-phosphotransferase, EC 2.7.1.12
   ATP + GLCN <-> ADP + H+ + 6-Phospho-D-gluconate  (cytosol)
   Genes: 1597_._17_._peg_._1580 or 1597_._17_._peg_._1580

13. 6-Phospho-D-gluconate:NADP+ 2-oxidoreductase (decarboxylating), EC 1.1.1.351, 1.1.1.44
   NADP + 6-Phospho-D-gluconate -> NADPH + CO2 + D-Ribulose5-phosphate  (cytosol)
   Genes: 1597_._17_._peg_._1581 or 1597_._17_._peg_._613

14. D-Ribulose-5-phosphate 3-epimerase, EC 5.1.3.1
   D-Ribulose5-phosphate <-> D-Xylulose5-phosphate  (cytosol)
   Genes: 1597_._17_._peg_._672

15. D-Xylulose 5-phosphate D-glyceraldehyde-3-phosphate-lyase (adding phosphate; acetyl-phosphate-forming), EC 4.1.2.22, 4.1.2.9
   Phosphate + D-Xylulose5-phosphate -> H2O + Glyceraldehyde3-phosphate + Acetylphosphate  (cytosol)
   Genes: 1597_._17_._peg_._1638

16. beta-D-Glucose-6-phosphate:NADP+ 1-oxoreductase, EC 1.1.1.49
   NADP + beta-D-Glucose 6-phosphate <-> NADPH + H+ + 6-phospho-D-glucono-1-5-lactone  (cytosol)
   Genes: 1597_._17_._peg_._1178

17. 6-Phospho-D-glucono-1,5-lactone lactonohydrolase, EC 3.1.1.31
   H2O + 6-phospho-D-glucono-1-5-lactone -> H+ + 6-Phospho-D-gluconate  (cytosol)
   Genes: 1597_._17_._peg_._2484

Genes: 1597_._17_._peg_._518, 1597_._17_._peg_._1945, 1597_._17_._peg_._1937, 1597_._17_._peg_._2571, 1597_._17_._peg_._672, 1597_._17_._peg_._2294, 1597_._17_._peg_._2484, 1597_._17_._peg_._1143, 1597_._17_._peg_._1902, 1597_._17_._peg_._1903, 1597_._17_._peg_._36, 1597_._17_._peg_._1255, 1597_._17_._peg_._1338, 1597_._17_._peg_._1581, 1597_._17_._peg_._613, 1597_._17_._peg_._1638, 1597_._17_._peg_._1580, 1597_._17_._peg_._1178, 1597_._17_._peg_._2952